Pathway: Biosynthesis of secondary metabolites - Acidipropionibacterium acidipropionici ATCC 4875 (part 2 of 2)
KEGG pathway pbo01110
Organism: Acidipropionibacterium acidipropionici ATCC 4875 (Prokaryotes > Bacteria > Actinomycetota > Acidipropionibacterium)
Projected from a reference pathway through KEGG orthologs, so not all of it need apply to this organism.

[Further reactions]
  Glycerone phosphate <=> sn-Glycerol 1-phosphate. sn-Glycerol 1-phosphate + NADP+ <=> Glycerone phosphate + NADPH + H+ (R05680, EC 1.1.1.261). Catalysed by glycerol-1-phosphate dehydrogenase [NAD(P)+]: PACID_11470, PACID_21800.
  Pyruvate <=> Phosphoenolpyruvate. ATP + Pyruvate <=> ADP + Phosphoenolpyruvate (R00200, EC 2.7.1.40). Catalysed by pyruvate kinase: PACID_12960.
  Pyruvate <=> Acetyl-CoA. Pyruvate + CoA + NAD+ <=> Acetyl-CoA + CO2 + NADH + H+ (R00209, EC 1.2.1.104). Catalysed by pyruvate dehydrogenase E1 component: aceE (PACID_15020); dihydrolipoyl dehydrogenase: PACID_16890; pyruvate dehydrogenase E2 component (dihydrolipoyllysine-residue acetyltransferase): PACID_12130.
  Pyruvate <=> Acetyl-CoA. 2 Reduced ferredoxin + Acetyl-CoA + CO2 + 2 H+ <=> 2 Oxidized ferredoxin + Pyruvate + CoA (R01196, EC 1.2.7.1, 1.2.7.11). Catalysed by 2-oxoglutarate/2-oxoacid ferredoxin oxidoreductase subunit alpha: PACID_26150; 2-oxoglutarate/2-oxoacid ferredoxin oxidoreductase subunit beta: PACID_26160; pyruvate-ferredoxin/flavodoxin oxidoreductase: nifJ (PACID_05170).
  Sinapyl alcohol <=> Syringyl lignin (R03919, EC 1.11.1.21). Catalysed by catalase-peroxidase: PACID_29720.
  Dopamine <=> 3,4-Dihydroxyphenylacetaldehyde. Dopamine + H2O + Oxygen <=> 3,4-Dihydroxyphenylacetaldehyde + Ammonia + Hydrogen peroxide (R04300, EC 1.4.3.4). Catalysed by monoamine oxidase: PACID_28750.
  L-Tyrosine <=> 3-(4-Hydroxyphenyl)pyruvate. L-Tyrosine + 2-Oxoglutarate <=> 3-(4-Hydroxyphenyl)pyruvate + L-Glutamate (R00734, EC 2.6.1.9). Catalysed by histidinol-phosphate aminotransferase: PACID_01090, his8.
  Coniferyl alcohol <=> Guaiacyl lignin (R02596, EC 1.11.1.21). Catalysed by catalase-peroxidase: PACID_29720.
  4-Coumaryl alcohol <=> p-Hydroxyphenyl lignin (R04007, EC 1.11.1.21). Catalysed by catalase-peroxidase: PACID_29720.
  Isopentenyl diphosphate + Geranyl diphosphate <=> 2-cis,6-trans-Farnesyl diphosphate. Geranyl diphosphate + Isopentenyl diphosphate <=> 2-cis,6-trans-Farnesyl diphosphate + Diphosphate (R08528, EC 2.5.1.68). Catalysed by short-chain Z-isoprenyl diphosphate synthase: PACID_10430.
  Dimethylallyl diphosphate <=> tRNA containing 6-isopentenyladenosine. Dimethylallyl diphosphate + tRNA adenine <=> Diphosphate + tRNA containing 6-isopentenyladenosine (R01122, EC 2.5.1.75). Catalysed by tRNA dimethylallyltransferase: miaA (PACID_15940).
  Menaquinone <=> Menaquinol. Menaquinone + H+ + NADH <=> Menaquinol + NAD+ (R02964, EC 1.6.5.2). Catalysed by NAD(P)H dehydrogenase (quinone): PACID_07480.
  Phylloquinol <=> Phylloquinone. Phylloquinone + NADH + H+ <=> Phylloquinol + NAD+ (R03816, EC 1.6.5.2). Catalysed by NAD(P)H dehydrogenase (quinone): PACID_07480.
  (S)-2-Acetolactate <=> (R)-Acetoin. (S)-2-Acetolactate <=> (R)-Acetoin + CO2 (R02948, EC 4.1.1.5). Catalysed by acetolactate decarboxylase: budA (PACID_07140).
  2-Oxoglutarate <=> Succinyl-CoA. 2 Reduced ferredoxin + Succinyl-CoA + CO2 + 2 H+ <=> 2 Oxidized ferredoxin + 2-Oxoglutarate + CoA (R01197, EC 1.2.7.11, 1.2.7.3). Catalysed by 2-oxoglutarate/2-oxoacid ferredoxin oxidoreductase subunit alpha: PACID_26150; 2-oxoglutarate/2-oxoacid ferredoxin oxidoreductase subunit beta: PACID_26160.
  2-Oxoglutarate <=> Succinyl-CoA. 2-Oxoglutarate + CoA + NAD+ <=> Succinyl-CoA + CO2 + NADH + H+ (R08549, EC 1.2.1.105). Catalysed by dihydrolipoyl dehydrogenase: PACID_16890; multifunctional 2-oxoglutarate metabolism enzyme: kgd (PACID_19760).
  L-Glutamate <=> 2-Oxoglutarate. 2 L-Glutamate + NADP+ <=> L-Glutamine + 2-Oxoglutarate + NADPH + H+ (R00114, EC 1.4.1.13). Catalysed by glutamate synthase (NADPH) large chain: PACID_18210; glutamate synthase (NADPH) small chain: gltD (PACID_18200).
  L-Glutamate <=> L-Glutamyl 5-phosphate. ATP + L-Glutamate <=> ADP + L-Glutamyl 5-phosphate (R00239, EC 2.7.2.11). Catalysed by glutamate 5-kinase: proB (PACID_13350).
  L-Glutamate <=> N-Acetyl-L-glutamate. Acetyl-CoA + L-Glutamate <=> CoA + N-Acetyl-L-glutamate (R00259, EC 2.3.1.1). Catalysed by glutamate N-acetyltransferase / amino-acid N-acetyltransferase: PACID_20340.
  N-Acetyl-L-glutamate <=> N-Acetyl-L-glutamate 5-phosphate. ATP + N-Acetyl-L-glutamate <=> ADP + N-Acetyl-L-glutamate 5-phosphate (R02649, EC 2.7.2.8). Catalysed by acetylglutamate kinase: argB (PACID_20330).
  Uroporphyrinogen I <=> Coproporphyrinogen I. Uroporphyrinogen I <=> Coproporphyrinogen I + 4 CO2 (R04972, EC 4.1.1.37). Catalysed by uroporphyrinogen decarboxylase: PACID_28150.
  Coproporphyrinogen III <=> Coproporphyrin III. Coproporphyrinogen III + 3 Oxygen <=> Coproporphyrin III + 3 Hydrogen peroxide (R04178, EC 1.3.3.15). Catalysed by protoporphyrinogen/coproporphyrinogen III oxidase: PACID_28160, PACID_31130.
  Heme <=> Heme O. Heme + H2O + trans,trans-Farnesyl diphosphate <=> Heme O + Diphosphate (R07411, EC 2.5.1.141). Catalysed by heme o synthase: PACID_22660.
  Heme O <=> Heme A. Heme O + H2O + 2 Acceptor <=> Heme A + 2 Reduced acceptor (R07412, EC 1.17.99.9). Catalysed by heme a synthase: PACID_11810, PACID_22650.
  3-Phospho-D-glycerate <=> 3-Phospho-D-glyceroyl phosphate. ATP + 3-Phospho-D-glycerate <=> ADP + 3-Phospho-D-glyceroyl phosphate (R01512, EC 2.7.2.3). Catalysed by phosphoglycerate kinase: pgk (PACID_13200).
  3-Phospho-D-glycerate <=> 3-Phosphonooxypyruvate. 3-Phospho-D-glycerate + NAD+ <=> 3-Phosphonooxypyruvate + NADH + H+ (R01513, EC 1.1.1.95). Catalysed by D-3-phosphoglycerate dehydrogenase / 2-oxoglutarate reductase: PACID_08240, PACID_19890, PACID_31600.
  L-Serine <=> Pyruvate. L-Serine <=> Pyruvate + Ammonia (R00220, EC 4.3.1.17, 4.3.1.19). Catalysed by L-serine dehydratase: PACID_08600; threonine dehydratase: PACID_27870.
  L-Serine <=> O-Phospho-L-serine. O-Phospho-L-serine + H2O <=> L-Serine + Orthophosphate (R00582, EC 3.1.3.3). Catalysed by phosphoserine phosphatase: PACID_06970.
  O-Phospho-L-serine <=> 3-Phosphonooxypyruvate. O-Phospho-L-serine + 2-Oxoglutarate <=> 3-Phosphonooxypyruvate + L-Glutamate (R04173, EC 2.6.1.52). Catalysed by phosphoserine aminotransferase: PACID_09240.
  L-Cystathionine <=> L-Homocysteine. L-Cystathionine + H2O <=> L-Homocysteine + Ammonia + Pyruvate (R01286, EC 4.4.1.13). Catalysed by cysteine-S-conjugate beta-lyase: PACID_30430.
  L-Homocysteine <=> L-Methionine. 5-Methyltetrahydrofolate + L-Homocysteine <=> Tetrahydrofolate + L-Methionine (R00946, EC 2.1.1.13). Catalysed by 5-methyltetrahydrofolate--homocysteine methyltransferase: metH (PACID_17540).
  2-(2'-Methylthio)ethylmalic acid <=> 3-(2'-Methylthio)ethylmalic acid (R08620, EC 4.2.1.170). Catalysed by 3-isopropylmalate/(R)-2-methylmalate dehydratase large subunit: PACID_20510.
  2-Oxo-5-methylthiopentanoic acid <=> Homomethionine. 2-Oxo-5-methylthiopentanoic acid + L-Amino acid <=> Homomethionine + 2-Oxo acid (R08622, EC 2.6.1.-). Catalysed by branched-chain amino acid aminotransferase: ilvE.
  L-Homocysteine <=> L-Methionine. 5-Methyltetrahydropteroyltri-L-glutamate + L-Homocysteine <=> Tetrahydropteroyltri-L-glutamate + L-Methionine (R04405, EC 2.1.1.14). Catalysed by 5-methyltetrahydropteroyltriglutamate--homocysteine methyltransferase: PACID_00410.
  L-Homocysteine <=> L-Methionine. S-Methyl-L-methionine + L-Homocysteine <=> 2 L-Methionine (R11063, EC 2.1.1.10). Catalysed by homocysteine S-methyltransferase: mmuM (PACID_29230).
  D-Glycerate <=> 2-Phospho-D-glycerate. D-Glycerate + ATP <=> 2-Phospho-D-glycerate + ADP (R08572, EC 2.7.1.165). Catalysed by glycerate 2-kinase: PACID_12190, PACID_33600.
  2-Phospho-D-glycerate <=> Phosphoenolpyruvate. 2-Phospho-D-glycerate <=> Phosphoenolpyruvate + H2O (R00658, EC 4.2.1.11). Catalysed by enolase 1/2/3: PACID_01050, PACID_10000.
  2-Phospho-D-glycerate <=> 3-Phospho-D-glycerate (R01518, EC 5.4.2.11). Catalysed by 2,3-bisphosphoglycerate-dependent phosphoglycerate mutase: PACID_08040, PACID_13140; 2,3-bisphosphoglycerate-dependent phosphoglycerate mutase: PACID_08740.
  Ammonia <=> Carbamoyl phosphate. ATP + Ammonia + HCO3- <=> ADP + Carbamoyl phosphate + H2O (R00150, EC 2.7.2.2). Catalysed by carbamate kinase: arcC (PACID_05500).
  Ammonia <=> L-Glutamine. L-Glutamine + H2O <=> L-Glutamate + Ammonia (R00256, EC 3.5.1.2, 6.3.5.5). Catalysed by carbamoyl-phosphate synthase large subunit: carB; carbamoyl-phosphate synthase small subunit: carA; phosphoribosylformylglycinamidine synthase subunit PurQ / glutaminase: purQ (PACID_27270).
  L-Proline <=> (S)-1-Pyrroline-5-carboxylate. L-Proline + NAD+ <=> (S)-1-Pyrroline-5-carboxylate + NADH + H+ (R01248, EC 1.5.1.2). Catalysed by pyrroline-5-carboxylate reductase: PACID_06760, proC (PACID_28030).
  L-Proline <=> (S)-1-Pyrroline-5-carboxylate. L-Proline + NADP+ <=> (S)-1-Pyrroline-5-carboxylate + NADPH + H+ (R01251, EC 1.5.1.2). Catalysed by pyrroline-5-carboxylate reductase: PACID_06760, proC.
  L-Proline <=> (S)-1-Pyrroline-5-carboxylate. L-Proline + Quinone <=> (S)-1-Pyrroline-5-carboxylate + Hydroquinone (R01253, EC 1.5.5.2). Catalysed by proline dehydrogenase: PACID_28060; RHH-type transcriptional regulator, proline utilization regulon repressor / proline dehydrogenase / delta 1-pyrroline-5-carboxylate dehydrogenase: PACID_11380.
  ATP + Glycerol <=> ADP + sn-Glycerol 3-phosphate (R00847, EC 2.7.1.30). Catalysed by glycerol kinase: PACID_33710.
  Links sn-Glycerol 3-phosphate and Glycerol. sn-Glycerol 3-phosphate + H2O <=> Glycerol + Orthophosphate (R00841, EC 3.1.3.21). Catalysed by glycerol-1-phosphatase: PACID_20910.
  Phosphatidate <=> CDP-diacylglycerol. CTP + Phosphatidate <=> Diphosphate + CDP-diacylglycerol (R01799, EC 2.7.7.41). Catalysed by phosphatidate cytidylyltransferase: cdsA (PACID_22030).
  Phosphatidate <=> 1-Acyl-sn-glycerol 3-phosphate. Phosphatidate + CoA <=> 1-Acyl-sn-glycerol 3-phosphate + Acyl-CoA (R02241, EC 2.3.1.51). Catalysed by 1-acyl-sn-glycerol-3-phosphate acyltransferase: PACID_12420, PACID_12430, PACID_32440.
  1,2-Diacyl-sn-glycerol <=> Phosphatidate. ATP + 1,2-Diacyl-sn-glycerol <=> ADP + Phosphatidate (R02240, EC 2.7.1.107). Catalysed by diacylglycerol kinase (ATP): PACID_20710.
  ADP <=> ATP. ATP + NDP <=> ADP + Nucleoside triphosphate (R00331, EC 2.7.4.6). Catalysed by nucleoside-diphosphate kinase: PACID_13260.
  L-Ornithine <=> L-Glutamate 5-semialdehyde. L-Ornithine + 2-Oxoglutarate <=> L-Glutamate 5-semialdehyde + L-Glutamate (R00667, EC 2.6.1.13). Catalysed by ornithine--oxo-acid transaminase: PACID_17250.
  L-Glutamate 5-semialdehyde <=> L-Glutamyl 5-phosphate. L-Glutamate 5-semialdehyde + Orthophosphate + NADP+ <=> L-Glutamyl 5-phosphate + NADPH + H+ (R03313, EC 1.2.1.41). Catalysed by glutamate-5-semialdehyde dehydrogenase: proA (PACID_13360).
  N-Acetyl-L-glutamate 5-semialdehyde <=> N-Acetyl-L-glutamate 5-phosphate. N-Acetyl-L-glutamate 5-semialdehyde + Orthophosphate + NADP+ <=> N-Acetyl-L-glutamate 5-phosphate + NADPH + H+ (R03443, EC 1.2.1.38). Catalysed by N-acetyl-gamma-glutamyl-phosphate reductase: PACID_20350.
  sn-Glycerol 3-phosphate <=> Glycerone phosphate. sn-Glycerol 3-phosphate + NAD+ <=> Glycerone phosphate + NADH + H+ (R00842, EC 1.1.1.94). Catalysed by glycerol-3-phosphate dehydrogenase (NAD(P)+): PACID_00970, PACID_08150.
  sn-Glycerol 3-phosphate <=> Glycerone phosphate. sn-Glycerol 3-phosphate + NADP+ <=> Glycerone phosphate + NADPH + H+ (R00844, EC 1.1.1.94). Catalysed by glycerol-3-phosphate dehydrogenase (NAD(P)+): PACID_00970, PACID_08150.
  sn-Glycerol 3-phosphate <=> Glycerone phosphate. sn-Glycerol 3-phosphate + FAD <=> Glycerone phosphate + FADH2 (R00848, EC 1.1.5.3). Catalysed by glycerol-3-phosphate dehydrogenase: PACID_27900, glpA (PACID_32710); glycerol-3-phosphate dehydrogenase subunit B: glpB (PACID_32700); glycerol-3-phosphate dehydrogenase subunit C: glpC (PACID_32690).
  D-Ribulose 5-phosphate <=> D-Xylulose 5-phosphate (R01529, EC 5.1.3.1). Catalysed by ribulose-phosphate 3-epimerase: PACID_17560.
  2-Polyprenyl-6-methoxy-1,4-benzoquinone <=> 2-Polyprenyl-3-methyl-6-methoxy-1,4-benzoquinone. 2-Polyprenyl-6-methoxy-1,4-benzoquinone + S-Adenosyl-L-methionine <=> 2-Polyprenyl-3-methyl-6-methoxy-1,4-benzoquinone + S-Adenosyl-L-homocysteine (R08774). Catalysed by demethylmenaquinone methyltransferase / 2-methoxy-6-polyprenyl-1,4-benzoquinol methylase: ubiE.
  D-Fructose 6-phosphate <=> D-Fructose 1,6-bisphosphate. ATP + D-Fructose 6-phosphate <=> ADP + D-Fructose 1,6-bisphosphate (R00756, EC 2.7.1.11). Catalysed by 6-phosphofructokinase 1: PACID_33140; 6-phosphofructokinase 2: pfkB (PACID_04780); ATP-dependent phosphofructokinase / diphosphate-dependent phosphofructokinase: PACID_02270.
  D-Fructose 1,6-bisphosphate <=> Glycerone phosphate + D-Glyceraldehyde 3-phosphate (R01068, EC 4.1.2.13). Catalysed by fructose-bisphosphate aldolase, class I: PACID_07280; fructose-bisphosphate aldolase, class II: fbaA (PACID_07960), PACID_08260; fructose-bisphosphate aldolase, class I: PACID_31630.
  D-Glyceraldehyde 3-phosphate <=> Glycerone phosphate (R01015, EC 5.3.1.1). Catalysed by triosephosphate isomerase (TIM): PACID_08280, PACID_13210.
  D-Glyceraldehyde 3-phosphate <=> 3-Phospho-D-glyceroyl phosphate. D-Glyceraldehyde 3-phosphate + Orthophosphate + NAD+ <=> 3-Phospho-D-glyceroyl phosphate + NADH + H+ (R01061, EC 1.2.1.12). Catalysed by glyceraldehyde 3-phosphate dehydrogenase (phosphorylating): PACID_09730, PACID_13190.
  D-Glyceraldehyde 3-phosphate + D-Fructose 6-phosphate <=> D-Erythrose 4-phosphate + D-Xylulose 5-phosphate. D-Fructose 6-phosphate + D-Glyceraldehyde 3-phosphate <=> D-Erythrose 4-phosphate + D-Xylulose 5-phosphate (R01067, EC 2.2.1.1). Catalysed by transketolase: PACID_04310, PACID_11490.
  D-Glyceraldehyde 3-phosphate + Sedoheptulose 7-phosphate <=> D-Xylulose 5-phosphate + D-Ribose 5-phosphate. Sedoheptulose 7-phosphate + D-Glyceraldehyde 3-phosphate <=> D-Ribose 5-phosphate + D-Xylulose 5-phosphate (R01641, EC 2.2.1.1). Catalysed by transketolase: PACID_04310, PACID_11490.
  D-Ribose 5-phosphate <=> 5-Phospho-alpha-D-ribose 1-diphosphate. ATP + D-Ribose 5-phosphate <=> AMP + 5-Phospho-alpha-D-ribose 1-diphosphate (R01049, EC 2.7.6.1). Catalysed by ribose-phosphate pyrophosphokinase: PACID_09940.
  D-Ribose 5-phosphate <=> D-Ribulose 5-phosphate (R01056, EC 5.3.1.6). Catalysed by ribose 5-phosphate isomerase B: PACID_11430, PACID_23070.
  D-Glyceraldehyde 3-phosphate + Sedoheptulose 7-phosphate <=> D-Erythrose 4-phosphate + D-Fructose 6-phosphate. Sedoheptulose 7-phosphate + D-Glyceraldehyde 3-phosphate <=> D-Erythrose 4-phosphate + D-Fructose 6-phosphate (R08575, EC 2.2.1.2). Catalysed by transaldolase: PACID_09290, tal (PACID_33960).
  D-Fructose 6-phosphate <=> D-Fructose 1,6-bisphosphate. Diphosphate + D-Fructose 6-phosphate <=> Orthophosphate + D-Fructose 1,6-bisphosphate (R00764, EC 2.7.1.90). Catalysed by diphosphate-dependent phosphofructokinase: PACID_16670; ATP-dependent phosphofructokinase / diphosphate-dependent phosphofructokinase: PACID_02270.
  L-2-Aminoadipate <=> 2-Oxoadipate. L-2-Aminoadipate + 2-Oxoglutarate <=> 2-Oxoadipate + L-Glutamate (R01939, EC 2.6.1.39). Catalysed by 2-aminoadipate transaminase: PACID_31220, PACID_34190.
  2-Oxoadipate <=> Glutaryl-CoA. 2-Oxoadipate + CoA + NAD+ <=> Glutaryl-CoA + CO2 + NADH + H+ (R01933, EC 1.2.1.-). Catalysed by dihydrolipoyl dehydrogenase: PACID_16890.
  Deacetylcephalosporin C <=> Cephalosporin C. Cephalosporin C + H2O <=> Deacetylcephalosporin C + Acetate (R03062, EC 3.1.1.41). Catalysed by cephalosporin-C deacetylase: PACID_28550.
  Indole <=> L-Tryptophan. L-Serine + Indole <=> L-Tryptophan + H2O (R00674, EC 4.2.1.20). Catalysed by tryptophan synthase alpha chain: trpA; tryptophan synthase beta chain: PACID_18240.
  L-Arginine <=> L-Citrulline. L-Arginine + H2O <=> L-Citrulline + Ammonia (R00552, EC 3.5.3.6). Catalysed by arginine deiminase: PACID_24220.
  Propanoyl-CoA <=> (S)-Methylmalonyl-CoA. ATP + Propanoyl-CoA + HCO3- <=> ADP + Orthophosphate + (S)-Methylmalonyl-CoA (R01859, EC 6.4.1.3). Catalysed by acetyl-CoA/propionyl-CoA/long-chain acyl-CoA carboxylase, biotin carboxylase, biotin carboxyl carrier protein: PACID_24270; propionyl-CoA/long-chain acyl-CoA carboxylase carboxyl transferase subunit: PACID_24180.
  Prephenate <=> 3-(4-Hydroxyphenyl)pyruvate. Prephenate + NAD+ <=> 3-(4-Hydroxyphenyl)pyruvate + CO2 + NADH + H+ (R01728, EC 1.3.1.12). Catalysed by prephenate dehydrogenase: PACID_17490.
  Isocitrate <=> Oxalosuccinate. Isocitrate + NADP+ <=> Oxalosuccinate + NADPH + H+ (R01899, EC 1.1.1.42). Catalysed by isocitrate dehydrogenase: PACID_24540.
  Oxalosuccinate <=> 2-Oxoglutarate. Oxalosuccinate <=> 2-Oxoglutarate + CO2 (R00268, EC 1.1.1.42). Catalysed by isocitrate dehydrogenase: PACID_24540.
  (S)-Malate <=> Fumarate. (S)-Malate <=> Fumarate + H2O (R01082, EC 4.2.1.2). Catalysed by fumarate hydratase, class II: fumC (PACID_33440).
  D-Glucose 1-phosphate <=> alpha-D-Glucose 6-phosphate (R00959, EC 5.4.2.2). Catalysed by phosphoglucomutase: pgm (PACID_19220).
  alpha-D-Glucose 6-phosphate <=> beta-D-Glucose 6-phosphate (R02739, EC 5.1.3.15, 5.3.1.9). Catalysed by glucose-6-phosphate 1-epimerase: PACID_06960; glucose-6-phosphate isomerase: PACID_06420.
  beta-D-Glucose 6-phosphate <=> D-Glucono-1,5-lactone 6-phosphate. beta-D-Glucose 6-phosphate + NADP+ <=> D-Glucono-1,5-lactone 6-phosphate + NADPH + H+ (R02736, EC 1.1.1.363, 1.1.1.49). Catalysed by glucose-6-phosphate 1-dehydrogenase: zwf (PACID_22670).
  D-Glucono-1,5-lactone 6-phosphate <=> 6-Phospho-D-gluconate. D-Glucono-1,5-lactone 6-phosphate + H2O <=> 6-Phospho-D-gluconate (R02035, EC 3.1.1.31). Catalysed by 6-phosphogluconolactonase: PACID_22690.
  6-Phospho-D-gluconate <=> D-Ribulose 5-phosphate. 6-Phospho-D-gluconate + NADP+ <=> D-Ribulose 5-phosphate + CO2 + NADPH + H+ (R01528, EC 1.1.1.44). Catalysed by 6-phosphogluconate dehydrogenase: PACID_12620, PACID_23140.
  6-Phospho-D-gluconate <=> D-Ribulose 5-phosphate. 6-Phospho-D-gluconate + NAD+ <=> D-Ribulose 5-phosphate + CO2 + NADH + H+ (R10221, EC 1.1.1.343). Catalysed by 6-phosphogluconate dehydrogenase: PACID_12620, PACID_23140.
  beta-D-Glucose 6-phosphate <=> D-Glucono-1,5-lactone 6-phosphate. beta-D-Glucose 6-phosphate + NAD+ <=> D-Glucono-1,5-lactone 6-phosphate + NADH + H+ (R10907, EC 1.1.1.363). Catalysed by glucose-6-phosphate 1-dehydrogenase: zwf.
  alpha-D-Glucose 6-phosphate <=> beta-D-Fructose 6-phosphate (R02740, EC 5.3.1.9). Catalysed by glucose-6-phosphate isomerase: PACID_06420.
  alpha-D-Glucose 6-phosphate <=> D-Fructose 6-phosphate (R13199, EC 5.3.1.9). Catalysed by glucose-6-phosphate isomerase: PACID_06420.
  D-Glucose 1-phosphate <=> D-Glucose 6-phosphate (R08639, EC 5.4.2.2). Catalysed by phosphoglucomutase: pgm.
  D-Glucose 6-phosphate <=> D-Glucose. ATP + D-Glucose <=> ADP + D-Glucose 6-phosphate (R00299, EC 2.7.1.2). Catalysed by glucokinase: PACID_12410.
  D-Gluconic acid <=> 6-Phospho-D-gluconate. ATP + D-Gluconic acid <=> ADP + 6-Phospho-D-gluconate (R01737, EC 2.7.1.12). Catalysed by gluconokinase: PACID_12640.
  D-Glucose 6-phosphate <=> D-Fructose 6-phosphate (R00771, EC 5.3.1.9). Catalysed by glucose-6-phosphate isomerase: PACID_06420.
  myo-Inositol <=> 2,4,6/3,5-Pentahydroxycyclohexanone. myo-Inositol + NAD+ <=> 2,4,6/3,5-Pentahydroxycyclohexanone + NADH + H+ (R01183, EC 1.1.1.18). Catalysed by myo-inositol 2-dehydrogenase / D-chiro-inositol 1-dehydrogenase: PACID_09380, PACID_34070, PACID_34140.
  Starch <=> D-Glucose 1-phosphate. Starch + Orthophosphate <=> Amylose + D-Glucose 1-phosphate (R02111, EC 2.4.1.1). Catalysed by glycogen phosphorylase: glgP (PACID_19130); 4-alpha-glucanotransferase: PACID_23940.
  Starch <=> Maltose + Dextrin. Starch <=> Dextrin + Maltose (R02112, EC 3.2.1.133). Catalysed by cyclomaltodextrinase / maltogenic alpha-amylase / neopullulanase: PACID_11160.
  Maltodextrin <=> Maltose. Maltodextrin + H2O <=> Maltose (R11262, EC 3.2.1.133). Catalysed by cyclomaltodextrinase / maltogenic alpha-amylase / neopullulanase: PACID_11160.
  L-Homoserine <=> O-Succinyl-L-homoserine. Succinyl-CoA + L-Homoserine <=> CoA + O-Succinyl-L-homoserine (R01777, EC 2.3.1.46). Catalysed by homoserine O-acetyltransferase/O-succinyltransferase: PACID_16990.
  O-Succinyl-L-homoserine <=> Succinate + L-Cystathionine. O-Succinyl-L-homoserine + L-Cysteine <=> L-Cystathionine + Succinate (R03260, EC 2.5.1.48). Catalysed by cystathionine gamma-synthase: metB (PACID_08440).
  Succinate <=> Succinyl-CoA. ATP + Succinate + CoA <=> ADP + Orthophosphate + Succinyl-CoA (R00405, EC 6.2.1.5). Catalysed by succinyl-CoA synthetase alpha subunit: sucD (PACID_24700); succinyl-CoA synthetase beta subunit: sucC (PACID_24710).
  Succinate <=> Fumarate. Quinone + Succinate <=> Hydroquinone + Fumarate (R02164, EC 1.3.5.1). Catalysed by succinate dehydrogenase flavoprotein subunit: sdhA (PACID_18410), PACID_21320; succinate dehydrogenase iron-sulfur subunit: PACID_18420, PACID_21310; succinate dehydrogenase cytochrome b subunit: sdhC (PACID_18400), PACID_21330.
  Succinate <=> Succinyl-CoA. Succinyl-CoA + Acetate <=> Acetyl-CoA + Succinate (R10343, EC 2.8.3.18). Catalysed by succinyl-CoA:acetate CoA-transferase: PACID_06950.
  L-Threonine <=> Glycine. L-Threonine <=> Glycine + Acetaldehyde (R00751, EC 4.1.2.48). Catalysed by threonine aldolase: PACID_17170.
  L-Threonine <=> 2-Oxobutanoate. L-Threonine <=> 2-Oxobutanoate + Ammonia (R00996, EC 4.3.1.19). Catalysed by threonine dehydratase: PACID_27870.
  Penicillin <=> Penicilloic acid. Penicillin + H2O <=> Penicilloic acid (R06363, EC 3.5.2.6). Catalysed by beta-lactamase class A: PACID_28620, PACID_28640.
  Fe-coproporphyrin III <=> Coproporphyrin III. Fe-coproporphyrin III + 2 H+ <=> Coproporphyrin III + Fe2+ (R11329, EC 4.99.1.9). Catalysed by protoporphyrin/coproporphyrin ferrochelatase: PACID_28130.
  Aminofructose 6-phosphate <=> Iminoerythrose 4-phosphate. Aminofructose 6-phosphate + D-Ribose 5-phosphate <=> Iminoerythrose 4-phosphate + Sedoheptulose 7-phosphate (R06590, EC 2.2.1.1). Catalysed by transketolase: PACID_04310, PACID_11490.
  AMP <=> ADP. ATP + AMP <=> 2 ADP (R00127, EC 2.7.4.3). Catalysed by adenylate kinase: kad (PACID_25430).
  IMP <=> 1-(5'-Phosphoribosyl)-5-formamido-4-imidazolecarboxamide. IMP + H2O <=> 1-(5'-Phosphoribosyl)-5-formamido-4-imidazolecarboxamide (R01127, EC 3.5.4.10). Catalysed by phosphoribosylaminoimidazolecarboxamide formyltransferase / IMP cyclohydrolase: PACID_24620.
  IMP <=> Xanthosine 5'-phosphate. IMP + NAD+ + H2O <=> Xanthosine 5'-phosphate + NADH + H+ (R01130, EC 1.1.1.205). Catalysed by IMP dehydrogenase: PACID_24900, guaB (PACID_24910).
  Xanthosine 5'-phosphate <=> Xanthine. Xanthosine 5'-phosphate + Diphosphate <=> Xanthine + 5-Phospho-alpha-D-ribose 1-diphosphate (R02142, EC 2.4.2.8). Catalysed by hypoxanthine phosphoribosyltransferase: hpt (PACID_28500).
  Xanthosine 5'-phosphate <=> Xanthosine. Xanthosine 5'-phosphate + H2O <=> Xanthosine + Orthophosphate (R02719, EC 3.1.3.5). Catalysed by 5'-nucleotidase: PACID_32030; 5'-nucleotidase: PACID_26640.
  Xanthosine <=> Xanthine. Xanthosine + Orthophosphate <=> Xanthine + alpha-D-Ribose 1-phosphate (R02297, EC 2.4.2.1). Catalysed by purine-nucleoside phosphorylase: PACID_24300.
  L-Asparagine <=> L-Aspartate. L-Asparagine + H2O <=> L-Aspartate + Ammonia (R00485, EC 3.5.1.1). Catalysed by L-asparaginase: ansA (PACID_27230).
  Sulfate <=> Adenylyl sulfate. ATP + Sulfate <=> Diphosphate + Adenylyl sulfate (R00529, EC 2.7.7.4). Catalysed by sulfate adenylyltransferase subunit 1: cysN (PACID_01730); sulfate adenylyltransferase subunit 2: cysD (PACID_01720).
  L-Asparagine <=> L-Aspartate. ATP + L-Aspartate + L-Glutamine + H2O <=> AMP + Diphosphate + L-Asparagine + L-Glutamate (R00578, EC 6.3.5.4). Catalysed by asparagine synthase (glutamine-hydrolysing): PACID_19460, PACID_19520.
  (S)-Lactate <=> Pyruvate. (S)-Lactate + NAD+ <=> Pyruvate + NADH + H+ (R00703, EC 1.1.1.27). Catalysed by L-lactate dehydrogenase: PACID_00350, PACID_00390.
  Ethanol <=> Acetaldehyde. Ethanol + NADP+ <=> Acetaldehyde + NADPH + H+ (R00746, EC 1.1.1.2). Catalysed by alcohol dehydrogenase (NADP+): PACID_16510.
  Ethanol <=> Acetaldehyde. Ethanol + NAD+ <=> Acetaldehyde + NADH + H+ (R00754, EC 1.1.1.1). Catalysed by alcohol dehydrogenase, propanol-preferring: PACID_02970, PACID_06750.
  5-Phosphoribosylamine <=> 5-Phospho-alpha-D-ribose 1-diphosphate. 5-Phosphoribosylamine + Diphosphate + L-Glutamate <=> L-Glutamine + 5-Phospho-alpha-D-ribose 1-diphosphate + H2O (R01072, EC 2.4.2.14). Catalysed by amidophosphoribosyltransferase: purF (PACID_27130).
  L-Leucine <=> 4-Methyl-2-oxopentanoate. L-Leucine + 2-Oxoglutarate <=> 4-Methyl-2-oxopentanoate + L-Glutamate (R01090, EC 2.6.1.42). Catalysed by branched-chain amino acid aminotransferase: ilvE.
  alpha-D-Glucose <=> beta-D-Glucose (R01602, EC 5.1.3.3). Catalysed by aldose 1-epimerase: PACID_15280.
  beta-D-Glucose <=> beta-D-Glucose 6-phosphate. ATP + beta-D-Glucose <=> ADP + beta-D-Glucose 6-phosphate (R01600, EC 2.7.1.2). Catalysed by glucokinase: PACID_12410.
  beta-D-Glucose <=> beta-D-Glucose 6-phosphate. Polyphosphate + beta-D-Glucose <=> Polyphosphate + beta-D-Glucose 6-phosphate (R02187, EC 2.7.1.63). Catalysed by polyphosphate glucokinase: PACID_06490.
  Apo-[acyl-carrier protein] <=> Acyl-carrier protein. CoA + Apo-[acyl-carrier protein] <=> Adenosine 3',5'-bisphosphate + Acyl-carrier protein (R01625, EC 2.7.8.7). Catalysed by holo-[acyl-carrier protein] synthase: acpS (PACID_25090).
  alpha-D-Glucose <=> alpha-D-Glucose 6-phosphate. ATP + alpha-D-Glucose <=> ADP + alpha-D-Glucose 6-phosphate (R01786, EC 2.7.1.2). Catalysed by glucokinase: PACID_12410.
  alpha-D-Glucose <=> alpha-D-Glucose 6-phosphate. Polyphosphate + alpha-D-Glucose <=> Polyphosphate + alpha-D-Glucose 6-phosphate (R02189, EC 2.7.1.63). Catalysed by polyphosphate glucokinase: PACID_06490.
  N-Acetylornithine <=> N-Acetyl-L-glutamate 5-semialdehyde. N-Acetylornithine + 2-Oxoglutarate <=> N-Acetyl-L-glutamate 5-semialdehyde + L-Glutamate (R02283, EC 2.6.1.11). Catalysed by acetylornithine/N-succinyldiaminopimelate aminotransferase: PACID_20320, PACID_24360.
  Prunasin <=> Mandelonitrile. Prunasin + H2O <=> Mandelonitrile + D-Glucose (R02558, EC 3.2.1.21). Catalysed by beta-glucosidase: PACID_01920, PACID_19970, PACID_31860; beta-glucosidase: PACID_18180.
  Prunasin <=> Amygdalin. Prunasin + D-Glucose <=> Amygdalin + H2O (R02985, EC 3.2.1.21). Catalysed by beta-glucosidase: PACID_01920, PACID_19970, PACID_31860; beta-glucosidase: PACID_18180.
  Links (S)-2-Methylbutanoyl-CoA and CoA. (S)-2-Methylbutanoyl-CoA + Enzyme N6-(dihydrolipoyl)lysine <=> CoA + [Dihydrolipoyllysine-residue (2-methylpropanoyl)transferase] S-(2-methylbutanoyl)dihydrolipoyllysine (R03174, EC 2.3.1.168). Catalysed by 2-oxoisovalerate dehydrogenase E2 component (dihydrolipoyl transacylase): PACID_31100.
  5-Phosphoribosylamine <=> 5'-Phosphoribosylglycinamide. ATP + 5-Phosphoribosylamine + Glycine <=> ADP + Orthophosphate + 5'-Phosphoribosylglycinamide (R04144, EC 6.3.4.13). Catalysed by phosphoribosylamine---glycine ligase: PACID_27330.
  5'-Phosphoribosylglycinamide <=> 5'-Phosphoribosyl-N-formylglycinamide. 10-Formyltetrahydrofolate + 5'-Phosphoribosylglycinamide <=> Tetrahydrofolate + 5'-Phosphoribosyl-N-formylglycinamide (R04325, EC 2.1.2.2). Catalysed by phosphoribosylglycinamide formyltransferase 1: purN (PACID_24630).
  5'-Phosphoribosyl-N-formylglycinamide <=> 2-(Formamido)-N1-(5'-phosphoribosyl)acetamidine. ATP + 5'-Phosphoribosyl-N-formylglycinamide + L-Glutamine + H2O <=> ADP + Orthophosphate + 2-(Formamido)-N1-(5'-phosphoribosyl)acetamidine + L-Glutamate (R04463, EC 6.3.5.3). Catalysed by phosphoribosylformylglycinamidine synthase subunit PurS: purC (PACID_27280); phosphoribosylformylglycinamidine synthase subunit PurQ / glutaminase: purQ; phosphoribosylformylglycinamidine synthase subunit PurL: purL (PACID_27200).
  2-(Formamido)-N1-(5'-phosphoribosyl)acetamidine <=> Aminoimidazole ribotide. ATP + 2-(Formamido)-N1-(5'-phosphoribosyl)acetamidine <=> ADP + Orthophosphate + Aminoimidazole ribotide (R04208, EC 6.3.3.1). Catalysed by phosphoribosylformylglycinamidine cyclo-ligase: purM (PACID_27120).
  Aminoimidazole ribotide <=> 5-Carboxyamino-1-(5-phospho-D-ribosyl)imidazole. ATP + Aminoimidazole ribotide + HCO3- <=> ADP + Orthophosphate + 5-Carboxyamino-1-(5-phospho-D-ribosyl)imidazole (R07404, EC 6.3.4.18). Catalysed by 5-(carboxyamino)imidazole ribonucleotide synthase: purK (PACID_24140).
  5-Carboxyamino-1-(5-phospho-D-ribosyl)imidazole <=> 1-(5-Phospho-D-ribosyl)-5-amino-4-imidazolecarboxylate (R07405, EC 5.4.99.18). Catalysed by 5-(carboxyamino)imidazole ribonucleotide mutase: PACID_24130.
  1-(5-Phospho-D-ribosyl)-5-amino-4-imidazolecarboxylate <=> 1-(5'-Phosphoribosyl)-5-amino-4-(N-succinocarboxamide)-imidazole. ATP + 1-(5-Phospho-D-ribosyl)-5-amino-4-imidazolecarboxylate + L-Aspartate <=> ADP + Orthophosphate + 1-(5'-Phosphoribosyl)-5-amino-4-(N-succinocarboxamide)-imidazole (R04591, EC 6.3.2.6). Catalysed by phosphoribosylaminoimidazole-succinocarboxamide synthase: purC.
  1-(5'-Phosphoribosyl)-5-amino-4-(N-succinocarboxamide)-imidazole <=> 1-(5'-Phosphoribosyl)-5-amino-4-imidazolecarboxamide. 1-(5'-Phosphoribosyl)-5-amino-4-(N-succinocarboxamide)-imidazole <=> Fumarate + 1-(5'-Phosphoribosyl)-5-amino-4-imidazolecarboxamide (R04559, EC 4.3.2.2). Catalysed by adenylosuccinate lyase: PACID_27320.
  1-(5'-Phosphoribosyl)-5-amino-4-imidazolecarboxamide <=> 1-(5'-Phosphoribosyl)-5-formamido-4-imidazolecarboxamide. 10-Formyltetrahydrofolate + 1-(5'-Phosphoribosyl)-5-amino-4-imidazolecarboxamide <=> Tetrahydrofolate + 1-(5'-Phosphoribosyl)-5-formamido-4-imidazolecarboxamide (R04560, EC 2.1.2.3). Catalysed by phosphoribosylaminoimidazolecarboxamide formyltransferase / IMP cyclohydrolase: PACID_24620.
  2-Octaprenyl-6-methoxy-1,4-benzoquinone <=> 2-Octaprenyl-3-methyl-6-methoxy-1,4-benzoquinone. 2-Octaprenyl-6-methoxy-1,4-benzoquinone + S-Adenosyl-L-methionine <=> 2-Octaprenyl-3-methyl-6-methoxy-1,4-benzoquinone + S-Adenosyl-L-homocysteine (R04990). Catalysed by demethylmenaquinone methyltransferase / 2-methoxy-6-polyprenyl-1,4-benzoquinol methylase: ubiE.
  Very-long-chain acyl-CoA <=> Very-long-chain alpha-carboxyacyl-CoA. ATP + Very-long-chain acyl-CoA + HCO3- <=> ADP + Orthophosphate + Very-long-chain alpha-carboxyacyl-CoA (R13256, EC 6.4.1.-). Catalysed by acetyl-CoA/propionyl-CoA/long-chain acyl-CoA carboxylase, biotin carboxylase, biotin carboxyl carrier protein: PACID_24270; propionyl-CoA/long-chain acyl-CoA carboxylase carboxyl transferase subunit: PACID_24180.
  Links Very-long-chain acyl-[acyl-carrier protein] and Very-long-chain trans-2-enoyl-[acyl-carrier protein]. Very-long-chain acyl-[acyl-carrier protein] + NAD+ <=> Very-long-chain trans-2-enoyl-[acyl-carrier protein] + NADH + H+ (R13265, EC 1.3.1.118). Catalysed by meromycolic acid enoyl-[acyl-carrier protein] reductase: PACID_22300.
  Links Sinigrin and Sinigrin-6-phosphate. Sinigrin + Protein N(pi)-phospho-L-histidine <=> Sinigrin-6-phosphate + Protein histidine (R13791, EC 2.7.1.-). Catalysed by beta-glucoside PTS system EIICBA component: PACID_19180.
  UDP-glucose <=> D-Glucose 1-phosphate. UTP + D-Glucose 1-phosphate <=> Diphosphate + UDP-glucose (R00289, EC 2.7.7.9). Catalysed by UTP--glucose-1-phosphate uridylyltransferase: PACID_09400.
  D-Fructose <=> D-Fructose 6-phosphate. ATP + D-Fructose <=> ADP + D-Fructose 6-phosphate (R00760, EC 2.7.1.4). Catalysed by fructokinase: PACID_33020.
  Sucrose <=> D-Fructose. Sucrose + H2O <=> D-Fructose + D-Glucose (R00801, EC 3.2.1.20, 3.2.1.26). Catalysed by alpha-glucosidase: PACID_31870, PACID_32020; beta-fructofuranosidase: PACID_33010.
  UDP-glucose <=> alpha,alpha'-Trehalose 6-phosphate. UDP-glucose + alpha-D-Glucose 6-phosphate <=> UDP + alpha,alpha'-Trehalose 6-phosphate (R02737, EC 2.4.1.15). Catalysed by trehalose 6-phosphate synthase: PACID_18560.
  alpha,alpha'-Trehalose 6-phosphate <=> alpha,alpha-Trehalose. alpha,alpha'-Trehalose 6-phosphate + H2O <=> alpha,alpha-Trehalose + Orthophosphate (R02778, EC 3.1.3.12). Catalysed by trehalose 6-phosphate phosphatase: PACID_18450, PACID_18570.
  (S)-3-Methyl-2-oxopentanoic acid + Enzyme N6-(lipoyl)lysine <=> [Dihydrolipoyllysine-residue (2-methylpropanoyl)transferase] S-(2-methylbutanoyl)dihydrolipoyllysine + CO2 (R04225, EC 1.2.4.4). Catalysed by 2-oxoisovalerate dehydrogenase E1 component subunit alpha: pdhA (PACID_31120); 2-oxoisovalerate dehydrogenase E1 component subunit beta: PACID_31110.
  Enzyme N6-(dihydrolipoyl)lysine + NAD+ <=> Enzyme N6-(lipoyl)lysine + NADH + H+ (R07618, EC 1.8.1.4). Catalysed by dihydrolipoyl dehydrogenase: PACID_16890.
  Long-chain acyl-[acyl-carrier protein] + NAD+ <=> Long-chain trans-2-enoyl-[acyl-carrier protein] + NADH + H+ (R13261, EC 1.3.1.118). Catalysed by meromycolic acid enoyl-[acyl-carrier protein] reductase: PACID_22300.

[Other genes on the map]
  PACID_07000: Pyruvate, phosphate dikinase [K01006; EC 2.7.9.1]

[Modules complete in this genome]
  Valine/isoleucine biosynthesis, pyruvate => valine / 2-oxobutanoate => isoleucine (M00019)
  Cysteine biosynthesis, serine => cysteine (M00021)
  C10-C20 isoprenoid biosynthesis, bacteria (M00364)
  C10-C20 isoprenoid biosynthesis, archaea (M00365)
  Histidine biosynthesis, PRPP => histidine (M00026)
  Threonine biosynthesis, aspartate => homoserine => threonine (M00018)
  Leucine biosynthesis, 2-oxoisovalerate => 2-oxoisocaproate (M00432)
  dTDP-L-Rha biosynthesis, Glc-1P => dTDP-L-Rha (M00793)
